Lactobacillus ruminis ATCC 25644 (Tjmoutinho/Lactobacillus): Citrate cycle (TCA cycle)
Organism: Ligilactobacillus ruminis ATCC 25644
5 reactions and 4 genes.
The model file names no subsystems; reactions are grouped by the subsystem or pathway that their identifiers have in BiGG, VMH, KEGG or MetaCyc, so a group may be only a fragment of its pathway.

reaction | equation | compartment | EC | gene rule | PMID
Isocitrate:NADP+ oxidoreductase (decarboxylating) | NADP + Isocitrate <-> NADPH + H+ + Oxalosuccinate | cytosol | 1.1.1.42 | 525362_._12_._peg_._1973 or 525362_._12_._peg_._2000 | -
oxalosuccinate carboxy-lyase (2-oxoglutarate-forming) | H+ + Oxalosuccinate -> CO2 + 2-Oxoglutarate | cytosol | 1.1.1.42, 4.1.1.- | 525362_._12_._peg_._1973 or 525362_._12_._peg_._2000 | -
isocitrate hydro-lyase (cis-aconitate-forming) | Isocitrate <-> H2O + cis-Aconitate | cytosol | 4.2.1.3 | 525362_._12_._peg_._1998 | -
citrate hydro-lyase (cis-aconitate-forming) | Citrate <-> H2O + cis-Aconitate | cytosol | 4.2.1.3, 4.2.1.4 | 525362_._12_._peg_._1998 | -
acetyl-CoA:oxaloacetate C-acetyltransferase (thioester-hydrolysing) | H2O + Acetyl-CoA + Oxaloacetate -> CoA + H+ + Citrate | cytosol | 2.3.3.1, 2.3.3.16, 2.3.3.3 | 525362_._12_._peg_._1999 | -